oleate beta-oxidation (isomerase-dependent, yeast) in an organism or community that the file does not name
Subsystem of R_gnavus (DriesClose/Validation-PaRMMoSaHN), a genome-scale metabolic model of an organism or community that the file does not name. It holds 5 reactions and 1 gene.

- H+ + O2 + strcoa => H2O2 + (2E)-Octadecenoyl-CoA in the cytosol. acyl-CoA oxidase (octadecanoyl-CoA), peroxisomal (EC 1.3.3.6), encoded by BPNJPA_01080.
- O2 + Palmitoyl-CoA => H2O2 + (2E)-Hexadecenoyl-CoA in the cytosol. acyl-CoA oxidase (hexadecanoyl-CoA), peroxisomal (EC 1.3.3.6), encoded by BPNJPA_01080.
- O2 + Myristoyl-CoA => H2O2 + (2E)-Tetradecenoyl-CoA in the cytosol. acyl-CoA oxidase (EC 1.3.3.6), encoded by BPNJPA_01080.
- O2 + Lauroyl-CoA => H2O2 + (2E)-Dodecenoyl-CoA in the cytosol. acyl-CoA oxidase (dodecanoyl-CoA), peroxisomal (EC 1.3.3.6), encoded by BPNJPA_01080.
- O2 + Decanoyl-CoA => H2O2 + (2E)-Decenoyl-CoA in the cytosol. acyl-CoA oxidase (decanoyl-CoA), peroxisomal (EC 1.3.3.6), encoded by BPNJPA_01080.